Pyruvate metabolism in Parageobacillus toebii
Subsystem of Parageobacillus_toebii_MAG_01__testmultiplegenomes_RAST_fbamodel_SEED_model (TheMEMOLab/SalmonMicrobialGenomeAtlas_SMGA), a genome-scale metabolic model of Parageobacillus toebii. It holds 4 reactions and 7 genes.
The model file names no subsystems; reactions are grouped by the subsystem or pathway that their identifiers have in BiGG, VMH, KEGG or MetaCyc, so a group may be only a fragment of its pathway.

1. ATP:pyruvate,water phosphotransferase (rxn00147_c0), EC 2.7.9.2
   H2O + ATP + Pyruvate => Phosphate + AMP + Phosphoenolpyruvate + 3 H+  (cytosol_0)
   Genes: Parageobacillus_toebii_MAG_01__testmultiplegenomes.RAST.CDS.1445

2. Acetyl-CoA:formate C-acetyltransferase (rxn00157_c0), EC 2.3.1.54
   CoA + Pyruvate => Acetyl-CoA + Formate  (cytosol_0)
   Genes: Parageobacillus_toebii_MAG_01__testmultiplegenomes.RAST.CDS.1573 or Parageobacillus_toebii_MAG_01__testmultiplegenomes.RAST.CDS.75

3. acetyl CoA glyoxylate C acetyltransferase thioester hydrolysing carboxymethyl forming (rxn00330_c0), EC 2.3.3.9, 4.1.3.2
   H2O + Acetyl-CoA + Glyoxalate => CoA + H+ + L-Malate  (cytosol_0)
   Genes: Parageobacillus_toebii_MAG_01__testmultiplegenomes.RAST.CDS.1255 or Parageobacillus_toebii_MAG_01__testmultiplegenomes.RAST.CDS.620

4. Lactaldehyde NAD plus oxidoreductase (rxn01831_c0), EC 1.1.1.21, 1.1.1.78, 1.1.1.79
   NAD + D-Lactaldehyde <=> NADH + H+ + 2-Oxopropanal  (cytosol_0)
   Genes: (Parageobacillus_toebii_MAG_01__testmultiplegenomes.RAST.CDS.2286 or Parageobacillus_toebii_MAG_01__testmultiplegenomes.RAST.CDS.1845) or (Parageobacillus_toebii_MAG_01__testmultiplegenomes.RAST.CDS.1845 or Parageobacillus_toebii_MAG_01__testmultiplegenomes.RAST.CDS.2286)

Genes: Parageobacillus_toebii_MAG_01__testmultiplegenomes.RAST.CDS.1445, Parageobacillus_toebii_MAG_01__testmultiplegenomes.RAST.CDS.1573, Parageobacillus_toebii_MAG_01__testmultiplegenomes.RAST.CDS.75, Parageobacillus_toebii_MAG_01__testmultiplegenomes.RAST.CDS.1255, Parageobacillus_toebii_MAG_01__testmultiplegenomes.RAST.CDS.620, Parageobacillus_toebii_MAG_01__testmultiplegenomes.RAST.CDS.2286, Parageobacillus_toebii_MAG_01__testmultiplegenomes.RAST.CDS.1845